# Microbial metabolism in diverse environments - Sphaerochaeta pleomorpha
KEGG pathway sgp01120
Organism: Sphaerochaeta pleomorpha (Prokaryotes > Bacteria > Spirochaetota > Sphaerochaeta)
The steps and any description are KEGG's general ones. This genome's genes are matched to them by orthology.
Class: Pathway map

## Pentose phosphate pathway, oxidative phase, glucose-6P => ribulose-5P (module M00006, complete in this genome)
1) beta-D-Glucose 6-phosphate <=> D-Glucono-1,5-lactone 6-phosphate. beta-D-Glucose 6-phosphate + NADP+ <=> D-Glucono-1,5-lactone 6-phosphate + NADPH + H+ (R02736, EC 1.1.1.363, 1.1.1.49). Catalysed by glucose-6-phosphate 1-dehydrogenase: SpiGrapes_2482. Alternatively: beta-D-Glucose 6-phosphate + NAD+ <=> D-Glucono-1,5-lactone 6-phosphate + NADH + H+ (R10907, EC 1.1.1.363). Catalysed by glucose-6-phosphate 1-dehydrogenase: SpiGrapes_2482.
2) D-Glucono-1,5-lactone 6-phosphate <=> 6-Phospho-D-gluconate. D-Glucono-1,5-lactone 6-phosphate + H2O <=> 6-Phospho-D-gluconate (R02035, EC 3.1.1.31). Catalysed by 6-phosphogluconolactonase: SpiGrapes_2481; 6-phosphogluconolactonase: SpiGrapes_2180.
3) 6-Phospho-D-gluconate <=> D-Ribulose 5-phosphate. 6-Phospho-D-gluconate + NADP+ <=> D-Ribulose 5-phosphate + CO2 + NADPH + H+ (R01528, EC 1.1.1.44). Catalysed by 6-phosphogluconate dehydrogenase: SpiGrapes_1440. Alternatively: 6-Phospho-D-gluconate + NAD+ <=> D-Ribulose 5-phosphate + CO2 + NADH + H+ (R10221, EC 1.1.1.343). Catalysed by 6-phosphogluconate dehydrogenase: SpiGrapes_1440.

## Galacturonate degradation, bacteria, galacturonate => pyruvate + glyceraldehyde-3P (module M00631, complete in this genome)
1) D-Galacturonate <=> D-Tagaturonate (R01983, EC 5.3.1.12). Catalysed by glucuronate isomerase: SpiGrapes_1977.
2) D-Tagaturonate <=> D-Altronate. D-Altronate + NAD+ <=> D-Tagaturonate + NADH + H+ (R02555, EC 1.1.1.58). Catalysed by tagaturonate reductase: SpiGrapes_3179.
3) D-Altronate <=> 2-Dehydro-3-deoxy-D-gluconate. D-Altronate <=> 2-Dehydro-3-deoxy-D-gluconate + H2O (R01540, EC 4.2.1.7). Catalysed by altronate hydrolase: SpiGrapes_1978.
4) 2-Dehydro-3-deoxy-D-gluconate <=> 2-Dehydro-3-deoxy-6-phospho-D-gluconate. ATP + 2-Dehydro-3-deoxy-D-gluconate <=> ADP + 2-Dehydro-3-deoxy-6-phospho-D-gluconate (R01541, EC 2.7.1.45). Catalysed by 2-dehydro-3-deoxygluconokinase: SpiGrapes_0031, SpiGrapes_1441, SpiGrapes_1969.
5) 2-Dehydro-3-deoxy-6-phospho-D-gluconate <=> Pyruvate + D-Glyceraldehyde 3-phosphate. 2-Dehydro-3-deoxy-6-phospho-D-gluconate <=> D-Glyceraldehyde 3-phosphate + Pyruvate (R05605, EC 4.1.2.14). Catalysed by 2-dehydro-3-deoxyphosphogluconate aldolase / (4S)-4-hydroxy-2-oxoglutarate aldolase: SpiGrapes_0030, SpiGrapes_1968.

## Phosphate acetyltransferase-acetate kinase pathway, acetyl-CoA => acetate (module M00579, complete in this genome)
1) Acetyl-CoA <=> Acetyl phosphate. Acetyl-CoA + Orthophosphate <=> CoA + Acetyl phosphate (R00230, EC 2.3.1.8). Catalysed by phosphate acetyltransferase: SpiGrapes_2966.
2) Acetyl phosphate <=> Acetate. ATP + Acetate <=> ADP + Acetyl phosphate (R00315, EC 2.7.2.1). Catalysed by acetate kinase: SpiGrapes_0107.

## CAM (Crassulacean acid metabolism), light (module M00169, complete in this genome)
1) (S)-Malate <=> Pyruvate + CO2. (S)-Malate + NADP+ <=> Pyruvate + CO2 + NADPH + H+ (R00216, EC 1.1.1.40). Catalysed by malate dehydrogenase (oxaloacetate-decarboxylating)(NADP+): SpiGrapes_1363.
2) Pyruvate <=> Phosphoenolpyruvate. ATP + Pyruvate + Orthophosphate <=> AMP + Phosphoenolpyruvate + Diphosphate (R00206, EC 2.7.9.1). Catalysed by pyruvate, orthophosphate dikinase: SpiGrapes_0543.

## Pentose phosphate pathway (Pentose phosphate cycle) (module M00004, partly present)
1) beta-D-Glucose 6-phosphate <=> D-Glucono-1,5-lactone 6-phosphate. Reaction R02736 (SpiGrapes_2482), as in step 1 of module M00006. Alternatively: Reaction R10907 (SpiGrapes_2482), as in step 1 of module M00006.
2) D-Glucono-1,5-lactone 6-phosphate <=> 6-Phospho-D-gluconate. Reaction R02035 (SpiGrapes_2481, SpiGrapes_2180), as in step 2 of module M00006.
3) 6-Phospho-D-gluconate <=> D-Ribulose 5-phosphate. Reaction R01528 (SpiGrapes_1440), as in step 3 of module M00006. Alternatively: Reaction R10221 (SpiGrapes_1440), as in step 3 of module M00006.
4) D-Ribulose 5-phosphate <=> D-Xylulose 5-phosphate (R01529, EC 5.1.3.1). Catalysed by ribulose-phosphate 3-epimerase: SpiGrapes_0421, SpiGrapes_1426.
5) From the product of step 3: D-Ribulose 5-phosphate <=> D-Ribose 5-phosphate. D-Ribose 5-phosphate <=> D-Ribulose 5-phosphate (R01056, EC 5.3.1.6). Catalysed by ribose 5-phosphate isomerase B: SpiGrapes_2525, SpiGrapes_2738.
6) D-Ribose 5-phosphate + D-Xylulose 5-phosphate <=> Sedoheptulose 7-phosphate + D-Glyceraldehyde 3-phosphate. Sedoheptulose 7-phosphate + D-Glyceraldehyde 3-phosphate <=> D-Ribose 5-phosphate + D-Xylulose 5-phosphate (R01641, EC 2.2.1.1). Catalysed by transketolase: SpiGrapes_1459, SpiGrapes_1460, SpiGrapes_2016, SpiGrapes_2017, SpiGrapes_2033, SpiGrapes_2034, SpiGrapes_2432, SpiGrapes_2526, SpiGrapes_2527.
7) Sedoheptulose 7-phosphate + D-Glyceraldehyde 3-phosphate <=> D-Erythrose 4-phosphate + D-Fructose 6-phosphate. Reaction R08575. No gene is listed for this step.
8) D-Erythrose 4-phosphate + D-Xylulose 5-phosphate <=> D-Fructose 6-phosphate + D-Glyceraldehyde 3-phosphate. D-Fructose 6-phosphate + D-Glyceraldehyde 3-phosphate <=> D-Erythrose 4-phosphate + D-Xylulose 5-phosphate (R01067, EC 2.2.1.1). Catalysed by transketolase: SpiGrapes_1459, SpiGrapes_1460, SpiGrapes_2016, SpiGrapes_2017, SpiGrapes_2033, SpiGrapes_2034, SpiGrapes_2432, SpiGrapes_2526, SpiGrapes_2527.
9) D-Fructose 6-phosphate <=> alpha-D-Glucose 6-phosphate. alpha-D-Glucose 6-phosphate <=> D-Fructose 6-phosphate (R13199, EC 5.3.1.9). Catalysed by glucose-6-phosphate isomerase: SpiGrapes_2074.
10) alpha-D-Glucose 6-phosphate <=> beta-D-Glucose 6-phosphate (R02739, EC 5.3.1.9). Catalysed by glucose-6-phosphate isomerase: SpiGrapes_2074.

## Reductive pentose phosphate cycle (Calvin cycle) (module M00165, partly present)
1) CO2 + D-Ribulose 1,5-bisphosphate <=> 3-Phospho-D-glycerate. Reaction R00024. No gene is listed for this step.
2) 3-Phospho-D-glycerate <=> 3-Phospho-D-glyceroyl phosphate. ATP + 3-Phospho-D-glycerate <=> ADP + 3-Phospho-D-glyceroyl phosphate (R01512, EC 2.7.2.3). Catalysed by phosphoglycerate kinase: SpiGrapes_0359, SpiGrapes_3133.
3) 3-Phospho-D-glyceroyl phosphate <=> D-Glyceraldehyde 3-phosphate. D-Glyceraldehyde 3-phosphate + Orthophosphate + NAD+ <=> 3-Phospho-D-glyceroyl phosphate + NADH + H+ (R01061, EC 1.2.1.12, 1.2.1.59). Catalysed by glyceraldehyde 3-phosphate dehydrogenase (phosphorylating): SpiGrapes_0358; glyceraldehyde-3-phosphate dehydrogenase (NAD(P)+) (phosphorylating): SpiGrapes_3134. Alternatively: D-Glyceraldehyde 3-phosphate + Orthophosphate + NADP+ <=> 3-Phospho-D-glyceroyl phosphate + NADPH + H+ (R01063, EC 1.2.1.59). Catalysed by glyceraldehyde-3-phosphate dehydrogenase (NAD(P)+) (phosphorylating): SpiGrapes_3134.
4) D-Glyceraldehyde 3-phosphate <=> Glycerone phosphate (R01015, EC 5.3.1.1). Catalysed by triosephosphate isomerase (TIM): SpiGrapes_0360.
5) D-Glyceraldehyde 3-phosphate + Glycerone phosphate <=> D-Fructose 1,6-bisphosphate. D-Fructose 1,6-bisphosphate <=> Glycerone phosphate + D-Glyceraldehyde 3-phosphate (R01068, EC 4.1.2.13). Catalysed by fructose-bisphosphate aldolase, class I: SpiGrapes_2267; fructose-bisphosphate aldolase, class II: SpiGrapes_3078; fructose-bisphosphate aldolase, class I: SpiGrapes_0166.
6) D-Fructose 1,6-bisphosphate <=> D-Fructose 6-phosphate. Reaction R00762. No gene is listed for this step.
7) D-Fructose 6-phosphate + D-Glyceraldehyde 3-phosphate <=> D-Erythrose 4-phosphate + D-Xylulose 5-phosphate. Reaction R01067 (SpiGrapes_1459, SpiGrapes_1460, SpiGrapes_2016, SpiGrapes_2017, SpiGrapes_2033, SpiGrapes_2034, SpiGrapes_2432, SpiGrapes_2526, SpiGrapes_2527), as in step 8 of module M00004.
8) D-Erythrose 4-phosphate + Glycerone phosphate <=> Sedoheptulose 1,7-bisphosphate. Sedoheptulose 1,7-bisphosphate <=> Glycerone phosphate + D-Erythrose 4-phosphate (R01829, EC 4.1.2.13). Catalysed by fructose-bisphosphate aldolase, class I: SpiGrapes_2267; fructose-bisphosphate aldolase, class II: SpiGrapes_3078; fructose-bisphosphate aldolase, class I: SpiGrapes_0166.
9) From the product of step 7: D-Erythrose 4-phosphate + D-Fructose 6-phosphate <=> Sedoheptulose 7-phosphate + D-Glyceraldehyde 3-phosphate. Reaction R08575. No gene is listed for this step.
10) From the product of step 8: Sedoheptulose 1,7-bisphosphate <=> Sedoheptulose 7-phosphate. Reaction R01845. No gene is listed for this step.
11) Sedoheptulose 7-phosphate + D-Glyceraldehyde 3-phosphate <=> D-Ribose 5-phosphate + D-Xylulose 5-phosphate. Reaction R01641 (SpiGrapes_1459, SpiGrapes_1460, SpiGrapes_2016, SpiGrapes_2017, SpiGrapes_2033, SpiGrapes_2034, SpiGrapes_2432, SpiGrapes_2526, SpiGrapes_2527), as in step 6 of module M00004.
12) D-Ribose 5-phosphate <=> D-Ribulose 5-phosphate. Reaction R01056 (SpiGrapes_2525, SpiGrapes_2738), as in step 5 of module M00004.
13) From the product of step 11: D-Xylulose 5-phosphate <=> D-Ribulose 5-phosphate. Reaction R01529 (SpiGrapes_0421, SpiGrapes_1426), as in step 4 of module M00004.
14) D-Ribulose 5-phosphate <=> D-Ribulose 1,5-bisphosphate. Reaction R01523. No gene is listed for this step.

## Ectoine biosynthesis, aspartate => ectoine (module M00033, partly present)
1) L-Aspartate <=> 4-Phospho-L-aspartate. ATP + L-Aspartate <=> ADP + 4-Phospho-L-aspartate (R00480, EC 2.7.2.4). Catalysed by aspartate kinase: SpiGrapes_1169; bifunctional aspartokinase / homoserine dehydrogenase 1: SpiGrapes_0037.
2) 4-Phospho-L-aspartate <=> L-Aspartate 4-semialdehyde. L-Aspartate 4-semialdehyde + Orthophosphate + NADP+ <=> 4-Phospho-L-aspartate + NADPH + H+ (R02291, EC 1.2.1.11). Catalysed by aspartate-semialdehyde dehydrogenase: SpiGrapes_2315.
3) L-Aspartate 4-semialdehyde <=> L-2,4-Diaminobutanoate. L-Glutamate + L-Aspartate 4-semialdehyde <=> 2-Oxoglutarate + L-2,4-Diaminobutanoate (R06977, EC 2.6.1.76). Catalysed by diaminobutyrate-2-oxoglutarate transaminase: SpiGrapes_0218.
4) L-2,4-Diaminobutanoate <=> N(gamma)-Acetyldiaminobutyrate. Reaction R06978. No gene is listed for this step.
5) N(gamma)-Acetyldiaminobutyrate <=> Ectoine. Reaction R06979. No gene is listed for this step.

## Further reactions
Acetyl-CoA <=> Malonyl-CoA. ATP + Acetyl-CoA + HCO3- <=> ADP + Orthophosphate + Malonyl-CoA (R00742, EC 6.4.1.2). Catalysed by acetyl-CoA carboxylase, biotin carboxylase subunit: SpiGrapes_1486; acetyl-CoA carboxylase carboxyl transferase subunit alpha: SpiGrapes_1484; acetyl-CoA carboxylase carboxyl transferase subunit beta: SpiGrapes_1485; acetyl-CoA carboxylase biotin carboxyl carrier protein: SpiGrapes_1487.
Fumarate <=> (S)-Malate. (S)-Malate <=> Fumarate + H2O (R01082, EC 4.2.1.2). Catalysed by fumarate hydratase subunit alpha: SpiGrapes_2512; fumarate hydratase subunit beta: SpiGrapes_2513.
Acetoacetyl-CoA <=> Acetyl-CoA. 2 Acetyl-CoA <=> CoA + Acetoacetyl-CoA (R00238, EC 2.3.1.9). Catalysed by acetyl-CoA C-acetyltransferase: SpiGrapes_0204.
Acetaldehyde <=> Acetyl-CoA. Acetaldehyde + CoA + NAD+ <=> Acetyl-CoA + NADH + H+ (R00228, EC 1.2.1.10). Catalysed by acetaldehyde dehydrogenase / alcohol dehydrogenase: SpiGrapes_1027.
Acetyl-CoA <=> Pyruvate. 2 Reduced ferredoxin + Acetyl-CoA + CO2 + 2 H+ <=> 2 Oxidized ferredoxin + Pyruvate + CoA (R01196, EC 1.2.7.1, 1.2.7.11). Catalysed by 2-oxoglutarate/2-oxoacid ferredoxin oxidoreductase subunit alpha: SpiGrapes_3210; 2-oxoglutarate/2-oxoacid ferredoxin oxidoreductase subunit beta: SpiGrapes_3211; pyruvate-ferredoxin/flavodoxin oxidoreductase: SpiGrapes_1857.
Acetyl-CoA <=> Pyruvate. Pyruvate + CoA + Oxidized flavodoxin <=> Acetyl-CoA + CO2 + Reduced flavodoxin (R10866, EC 1.2.8.1). Catalysed by pyruvate-ferredoxin/flavodoxin oxidoreductase: SpiGrapes_1857.
Pyruvate <=> Oxaloacetate. ATP + Pyruvate + HCO3- <=> ADP + Orthophosphate + Oxaloacetate (R00344, EC 6.4.1.1). Catalysed by pyruvate carboxylase subunit B: SpiGrapes_1394.
Succinyl-CoA <=> 2-Oxoglutarate. 2 Reduced ferredoxin + Succinyl-CoA + CO2 + 2 H+ <=> 2 Oxidized ferredoxin + 2-Oxoglutarate + CoA (R01197, EC 1.2.7.11, 1.2.7.3). Catalysed by 2-oxoglutarate/2-oxoacid ferredoxin oxidoreductase subunit alpha: SpiGrapes_3210; 2-oxoglutarate/2-oxoacid ferredoxin oxidoreductase subunit beta: SpiGrapes_3211.
2-Oxoglutarate <=> Isocitrate. Isocitrate + NADP+ <=> 2-Oxoglutarate + CO2 + NADPH + H+ (R00267, EC 1.1.1.42). Catalysed by isocitrate dehydrogenase: SpiGrapes_0677.
Oxaloacetate + Acetyl-CoA <=> Citrate. Citrate + CoA <=> Acetyl-CoA + H2O + Oxaloacetate (R00351, EC 2.3.3.1). Catalysed by citrate synthase: SpiGrapes_0675.
Isocitrate <=> Oxalosuccinate. Isocitrate + NADP+ <=> Oxalosuccinate + NADPH + H+ (R01899, EC 1.1.1.42). Catalysed by isocitrate dehydrogenase: SpiGrapes_0677.
Oxalosuccinate <=> 2-Oxoglutarate. Oxalosuccinate <=> 2-Oxoglutarate + CO2 (R00268, EC 1.1.1.42). Catalysed by isocitrate dehydrogenase: SpiGrapes_0677.
2-Oxoglutarate <=> L-Glutamate. L-Glutamate + NADP+ + H2O <=> 2-Oxoglutarate + Ammonia + NADPH + H+ (R00248, EC 1.4.1.13, 1.4.1.4). Catalysed by glutamate dehydrogenase (NADP+): SpiGrapes_1861, SpiGrapes_3010; glutamate synthase (NADPH) small chain: SpiGrapes_2668.
Glycine <=> L-Serine. 5,10-Methylenetetrahydrofolate + Glycine + H2O <=> Tetrahydrofolate + L-Serine (R00945, EC 2.1.2.1). Catalysed by glycine hydroxymethyltransferase: SpiGrapes_2729.
Hydroxypyruvate <=> D-Glycerate. D-Glycerate + NAD+ <=> Hydroxypyruvate + NADH + H+ (R01388, EC 1.1.1.29). Catalysed by glycerate dehydrogenase: SpiGrapes_0843.
D-Glycerate <=> 2-Phospho-D-glycerate. D-Glycerate + ATP <=> 2-Phospho-D-glycerate + ADP (R08572, EC 2.7.1.165). Catalysed by glycerate 2-kinase: SpiGrapes_2626, SpiGrapes_3096.
2-Phospho-D-glycerate <=> Phosphoenolpyruvate. 2-Phospho-D-glycerate <=> Phosphoenolpyruvate + H2O (R00658, EC 4.2.1.11). Catalysed by enolase 1/2/3: SpiGrapes_2553.
CO2 <=> CO. CO + H2O + 2 Oxidized ferredoxin <=> CO2 + 2 Reduced ferredoxin + 2 H+ (R07157, EC 1.2.7.4). Catalysed by anaerobic carbon-monoxide dehydrogenase iron sulfur subunit: SpiGrapes_1810.
10-Formyltetrahydrofolate <=> 5,10-Methenyltetrahydrofolate. 5,10-Methenyltetrahydrofolate + H2O <=> 10-Formyltetrahydrofolate + H+ (R01655, EC 3.5.4.9). Catalysed by methylenetetrahydrofolate dehydrogenase (NADP+) / methenyltetrahydrofolate cyclohydrolase: SpiGrapes_0370.
5,10-Methenyltetrahydrofolate <=> 5,10-Methylenetetrahydrofolate. 5,10-Methylenetetrahydrofolate + NADP+ <=> 5,10-Methenyltetrahydrofolate + NADPH (R01220, EC 1.5.1.5). Catalysed by methylenetetrahydrofolate dehydrogenase (NADP+) / methenyltetrahydrofolate cyclohydrolase: SpiGrapes_0370.
5,10-Methylenetetrahydrofolate <=> 5-Methyltetrahydrofolate. 5-Methyltetrahydrofolate + NAD+ <=> 5,10-Methylenetetrahydrofolate + NADH + H+ (R07168, EC 1.5.1.54). Catalysed by methylenetetrahydrofolate reductase (NADH): SpiGrapes_1885.
(2R)-3-Sulfolactate <=> 3-Sulfopyruvate. (2R)-3-Sulfolactate + NAD+ <=> 3-Sulfopyruvate + NADH + H+ (R07136, EC 1.1.1.337). Catalysed by L-2-hydroxycarboxylate dehydrogenase (NAD+): SpiGrapes_1364.
D-Glyceraldehyde <=> D-Glycerate. D-Glyceraldehyde + H2O + Oxidized ferredoxin <=> D-Glycerate + H+ + Reduced ferredoxin (R08571, EC 1.2.7.5). Catalysed by aldehyde:ferredoxin oxidoreductase: SpiGrapes_2201.
L-Ribulose 5-phosphate <=> D-Xylulose 5-phosphate (R05850, EC 5.1.3.4). Catalysed by L-ribulose-5-phosphate 4-epimerase: SpiGrapes_0620.
D-Fructose 6-phosphate <=> D-Fructose 1,6-bisphosphate. ATP + D-Fructose 6-phosphate <=> ADP + D-Fructose 1,6-bisphosphate (R00756, EC 2.7.1.11). Catalysed by 6-phosphofructokinase 1: SpiGrapes_2073.
Acetaldehyde <=> Acetate. Acetaldehyde + NAD+ + H2O <=> Acetate + NADH + H+ (R00710, EC 1.2.1.3). Catalysed by aldehyde dehydrogenase (NAD+): SpiGrapes_0617.
Glycolate <=> Glyoxylate. Glycolate + NAD+ <=> Glyoxylate + NADH + H+ (R00717, EC 1.1.1.29). Catalysed by glycerate dehydrogenase: SpiGrapes_0843.
Pyruvate <=> Phosphoenolpyruvate. ATP + Pyruvate <=> ADP + Phosphoenolpyruvate (R00200, EC 2.7.1.40). Catalysed by pyruvate kinase: SpiGrapes_2243.
3-Phosphonopyruvate <=> Phosphonoacetaldehyde. 3-Phosphonopyruvate <=> Phosphonoacetaldehyde + CO2 (R04053, EC 4.1.1.82). Catalysed by phosphonopyruvate decarboxylase: SpiGrapes_1559.
Pyruvate <=> Acetyl-CoA. Pyruvate + CoA + NAD+ <=> Acetyl-CoA + CO2 + NADH + H+ (R00209, EC 1.2.1.104). Catalysed by dihydrolipoyl dehydrogenase: SpiGrapes_2589; pyruvate dehydrogenase E2 component (dihydrolipoyllysine-residue acetyltransferase): SpiGrapes_2588.
Pyruvate <=> Acetyl-CoA. Acetyl-CoA + Formate <=> CoA + Pyruvate (R00212, EC 2.3.1.54). Catalysed by formate C-acetyltransferase: SpiGrapes_0834.
Pyruvate + Succinate semialdehyde <=> 2,4-Dihydroxyhept-2-enedioate. Succinate semialdehyde + Pyruvate <=> 2,4-Dihydroxyhept-2-enedioate (R01647, EC 4.1.2.52). Catalysed by 4-hydroxy-2-oxoheptanedioate aldolase: SpiGrapes_0019, SpiGrapes_0546.
Oxaloacetate <=> Phosphoenolpyruvate. GTP + Oxaloacetate <=> GDP + Phosphoenolpyruvate + CO2 (R00431, EC 4.1.1.32). Catalysed by phosphoenolpyruvate carboxykinase (GTP): SpiGrapes_2231, SpiGrapes_2322.
Oxaloacetate <=> Phosphoenolpyruvate. ITP + Oxaloacetate <=> IDP + Phosphoenolpyruvate + CO2 (R00726, EC 4.1.1.32). Catalysed by phosphoenolpyruvate carboxykinase (GTP): SpiGrapes_2231, SpiGrapes_2322.
L-Glutamate <=> L-Glutamine. 2 L-Glutamate + NADP+ <=> L-Glutamine + 2-Oxoglutarate + NADPH + H+ (R00114, EC 1.4.1.13). Catalysed by glutamate synthase (NADPH) small chain: SpiGrapes_2668.
2-Oxoglutarate <=> Succinyl-CoA. 2-Oxoglutarate + CoA + NAD+ <=> Succinyl-CoA + CO2 + NADH + H+ (R08549, EC 1.2.1.105). Catalysed by dihydrolipoyl dehydrogenase: SpiGrapes_2589.
L-Glutamate <=> L-Glutamyl-tRNA(Glu). tRNA(Glu) + L-Glutamate + ATP <=> L-Glutamyl-tRNA(Glu) + Diphosphate + AMP (R05578, EC 6.1.1.17). Catalysed by glutamyl-tRNA synthetase: SpiGrapes_3003.
L-Glutamyl-tRNA(Glu) <=> (S)-4-Amino-5-oxopentanoate. L-Glutamyl-tRNA(Glu) + NADPH + H+ <=> (S)-4-Amino-5-oxopentanoate + tRNA(Glu) + NADP+ (R04109, EC 1.2.1.70). Catalysed by glutamyl-tRNA reductase: SpiGrapes_3272.
D-Fructose 6-phosphate <=> D-Fructose 1,6-bisphosphate. Diphosphate + D-Fructose 6-phosphate <=> Orthophosphate + D-Fructose 1,6-bisphosphate (R00764, EC 2.7.1.90). Catalysed by diphosphate-dependent phosphofructokinase: SpiGrapes_3253.
D-Ribose 5-phosphate <=> 5-Phospho-alpha-D-ribose 1-diphosphate. ATP + D-Ribose 5-phosphate <=> AMP + 5-Phospho-alpha-D-ribose 1-diphosphate (R01049, EC 2.7.6.1). Catalysed by ribose-phosphate pyrophosphokinase: SpiGrapes_2922.
Glutaconyl-1-CoA <=> Crotonoyl-CoA. Glutaconyl-1-CoA <=> Crotonoyl-CoA + CO2 (R03028, EC 1.3.8.6, 7.2.4.5). Catalysed by carboxybiotin decarboxylase: SpiGrapes_1395, SpiGrapes_1468.
L-Serine <=> O-Acetyl-L-serine. L-Serine + Acetyl-CoA <=> O-Acetyl-L-serine + CoA (R00586, EC 2.3.1.30). Catalysed by serine O-acetyltransferase: SpiGrapes_1577, SpiGrapes_2971.
Hydrogen sulfide + O-Acetyl-L-serine <=> Acetate + L-Cysteine. O-Acetyl-L-serine + Hydrogen sulfide <=> L-Cysteine + Acetate (R00897, EC 2.5.1.47). Catalysed by cysteine synthase: SpiGrapes_3145, SpiGrapes_3269.
L-Serine <=> 5,10-Methylenetetrahydromethanopterin. L-Serine + 5,6,7,8-Tetrahydromethanopterin <=> 5,10-Methylenetetrahydromethanopterin + Glycine + H2O (R09099, EC 2.1.2.1). Catalysed by glycine hydroxymethyltransferase: SpiGrapes_2729.
2-Phospho-D-glycerate <=> 3-Phospho-D-glycerate (R01518, EC 5.4.2.11, 5.4.2.12). Catalysed by 2,3-bisphosphoglycerate-dependent phosphoglycerate mutase: SpiGrapes_2305; 2,3-bisphosphoglycerate-independent phosphoglycerate mutase: SpiGrapes_1901.
alpha-D-Glucose 6-phosphate <=> beta-D-Fructose 6-phosphate (R02740, EC 5.3.1.9). Catalysed by glucose-6-phosphate isomerase: SpiGrapes_2074.
4-Hydroxybenzoate <=> Phenol. 4-Hydroxybenzoate <=> Phenol + CO2 (R01238, EC 4.1.1.61). Catalysed by flavin prenyltransferase: SpiGrapes_0817.
L-Aspartate 4-semialdehyde <=> (2S,4S)-4-Hydroxy-2,3,4,5-tetrahydrodipicolinate. L-Aspartate 4-semialdehyde + Pyruvate <=> (2S,4S)-4-Hydroxy-2,3,4,5-tetrahydrodipicolinate + H2O (R10147, EC 4.3.3.7). Catalysed by 4-hydroxy-tetrahydrodipicolinate synthase: SpiGrapes_0541, SpiGrapes_0768, SpiGrapes_1705, SpiGrapes_1718, SpiGrapes_2648.
L-2,4-Diaminobutanoate <=> 1,3-Diaminopropane. L-2,4-Diaminobutanoate <=> 1,3-Diaminopropane + CO2 (R07650, EC 4.1.1.86). Catalysed by L-2,4-diaminobutyrate decarboxylase: SpiGrapes_0217.
Xanthine <=> Urate. Xanthine + NAD+ + H2O <=> Urate + NADH + H+ (R02103, EC 1.17.1.4). Catalysed by xanthine dehydrogenase molybdenum-binding subunit: SpiGrapes_1151; xanthine dehydrogenase FAD-binding subunit: SpiGrapes_0208, SpiGrapes_0902, SpiGrapes_1152; xanthine dehydrogenase iron-sulfur-binding subunit: SpiGrapes_1153; xanthine dehydrogenase small subunit: SpiGrapes_1780; xanthine dehydrogenase large subunit: SpiGrapes_1779.
Ammonia <=> L-Glutamine. ATP + L-Glutamate + Ammonia <=> ADP + Orthophosphate + L-Glutamine (R00253, EC 6.3.1.2). Catalysed by glutamine synthetase: SpiGrapes_1807, SpiGrapes_1813.
3'-Phosphoadenylyl sulfate <=> Adenylyl sulfate. 3'-Phosphoadenylyl sulfate + H2O <=> Adenylyl sulfate + Orthophosphate (R00508, EC 3.1.3.7). Catalysed by bifunctional oligoribonuclease and PAP phosphatase NrnA: SpiGrapes_0799.
Thiosulfate <=> Sulfite. Thiosulfate + Cyanide ion <=> Sulfite + Thiocyanate (R01931, EC 2.8.1.1). Catalysed by thiosulfate sulfurtransferase: SpiGrapes_0845.
Carbamoyl phosphate <=> Ammonia + CO2. ATP + Ammonia + HCO3- <=> ADP + Carbamoyl phosphate + H2O (R00150, EC 2.7.2.2). Catalysed by carbamate kinase: SpiGrapes_0120.
UDP-glucose <=> UDP-glucuronate. UDP-glucose + H2O + 2 NAD+ <=> UDP-glucuronate + 2 NADH + 2 H+ (R00286, EC 1.1.1.22). Catalysed by UDPglucose 6-dehydrogenase: SpiGrapes_1572.
O-Phospho-L-serine <=> L-Serine. O-Phospho-L-serine + H2O <=> L-Serine + Orthophosphate (R00582, EC 3.1.3.3). Catalysed by phosphoserine phosphatase: SpiGrapes_0662; phosphoserine / homoserine phosphotransferase: SpiGrapes_1136.
(R)-Lactate <=> Pyruvate. (R)-Lactate + NAD+ <=> Pyruvate + NADH + H+ (R00704, EC 1.1.1.28). Catalysed by D-lactate dehydrogenase: SpiGrapes_1213.
Ethanol <=> Acetaldehyde. Ethanol + NADP+ <=> Acetaldehyde + NADPH + H+ (R00746, EC 1.1.1.2). Catalysed by alcohol dehydrogenase (NADP+): SpiGrapes_2600.
Ethanol <=> Acetaldehyde. Ethanol + NAD+ <=> Acetaldehyde + NADH + H+ (R00754, EC 1.1.1.1). Catalysed by acetaldehyde dehydrogenase / alcohol dehydrogenase: SpiGrapes_1027.
D-Fructose 1-phosphate <=> Glycerone phosphate. D-Fructose 1-phosphate <=> Glycerone phosphate + D-Glyceraldehyde (R02568, EC 4.1.2.13). Catalysed by fructose-bisphosphate aldolase, class I: SpiGrapes_2267; fructose-bisphosphate aldolase, class II: SpiGrapes_3078; fructose-bisphosphate aldolase, class I: SpiGrapes_0166.
D-Glucose 1-phosphate <=> alpha-D-Glucose. D-Glucose 1-phosphate + H2O <=> alpha-D-Glucose + Orthophosphate (R00947, EC 3.1.3.10). Catalysed by glucose-1-phosphatase: SpiGrapes_0703, SpiGrapes_0943, SpiGrapes_1045.
alpha-D-Glucose <=> beta-D-Glucose (R01602, EC 5.1.3.3). Catalysed by aldose 1-epimerase: SpiGrapes_1599, SpiGrapes_2345, SpiGrapes_2411, SpiGrapes_2528, SpiGrapes_3024.
beta-D-Glucose <=> beta-D-Glucose 6-phosphate. ATP + beta-D-Glucose <=> ADP + beta-D-Glucose 6-phosphate (R01600, EC 2.7.1.1, 2.7.1.2). Catalysed by hexokinase: SpiGrapes_2750; glucokinase: SpiGrapes_1280.
alpha-D-Glucose <=> alpha-D-Glucose 6-phosphate. ATP + alpha-D-Glucose <=> ADP + alpha-D-Glucose 6-phosphate (R01786, EC 2.7.1.1, 2.7.1.2). Catalysed by hexokinase: SpiGrapes_2750; glucokinase: SpiGrapes_1280.
D-Glucose 1-phosphate <=> alpha-D-Glucose 6-phosphate (R00959, EC 5.4.2.2). Catalysed by phosphoglucomutase: SpiGrapes_2961.
Butanal <=> Butanoyl-CoA. Butanal + CoA + NAD+ <=> Butanoyl-CoA + NADH + H+ (R01172, EC 1.2.1.10). Catalysed by acetaldehyde dehydrogenase / alcohol dehydrogenase: SpiGrapes_1027.
Butanoyl-CoA <=> Crotonoyl-CoA. Butanoyl-CoA + NAD+ <=> Crotonoyl-CoA + NADH + H+ (R01171, EC 1.3.1.44). Catalysed by enoyl-[acyl-carrier protein] reductase / trans-2-enoyl-CoA reductase (NAD+): SpiGrapes_1493.
myo-Inositol <=> 2,4,6/3,5-Pentahydroxycyclohexanone. myo-Inositol + NAD+ <=> 2,4,6/3,5-Pentahydroxycyclohexanone + NADH + H+ (R01183, EC 1.1.1.18). Catalysed by myo-inositol 2-dehydrogenase / D-chiro-inositol 1-dehydrogenase: SpiGrapes_3138.
2,4,6/3,5-Pentahydroxycyclohexanone <=> 3D-3,5/4-Trihydroxycyclohexane-1,2-dione. 2,4,6/3,5-Pentahydroxycyclohexanone <=> 3D-3,5/4-Trihydroxycyclohexane-1,2-dione + H2O (R02782, EC 4.2.1.44). Catalysed by inosose dehydratase: SpiGrapes_3135.
3D-3,5/4-Trihydroxycyclohexane-1,2-dione <=> 5-Deoxy-D-glucuronate. 3D-3,5/4-Trihydroxycyclohexane-1,2-dione + H2O <=> 5-Deoxy-D-glucuronate (R08603, EC 3.7.1.22). Catalysed by 3D-(3,5/4)-trihydroxycyclohexane-1,2-dione acylhydrolase (decyclizing): SpiGrapes_3136.
5-Deoxy-D-glucuronate <=> 2-Deoxy-5-keto-D-gluconic acid (R08503, EC 5.3.1.30). Catalysed by 5-deoxy-glucuronate isomerase: SpiGrapes_1427, SpiGrapes_3137.
D-Glucuronate <=> D-Fructuronate (R01482, EC 5.3.1.12). Catalysed by glucuronate isomerase: SpiGrapes_1977.
L-Homoserine <=> O-Phospho-L-homoserine. ATP + L-Homoserine <=> ADP + O-Phospho-L-homoserine (R01771, EC 2.7.1.39). Catalysed by phosphoserine / homoserine phosphotransferase: SpiGrapes_1136.
O-Phospho-L-homoserine <=> L-Threonine. O-Phospho-L-homoserine + H2O <=> L-Threonine + Orthophosphate (R01466, EC 4.2.3.1). Catalysed by threonine synthase: SpiGrapes_0038, SpiGrapes_3144.
L-Threonine <=> Glycine. L-Threonine <=> Glycine + Acetaldehyde (R00751, EC 4.1.2.48). Catalysed by threonine aldolase: SpiGrapes_2606.
L-Homoserine <=> L-Aspartate 4-semialdehyde. L-Homoserine + NAD+ <=> L-Aspartate 4-semialdehyde + NADH + H+ (R01773, EC 1.1.1.3). Catalysed by bifunctional aspartokinase / homoserine dehydrogenase 1: SpiGrapes_0037.
L-Homoserine <=> L-Aspartate 4-semialdehyde. L-Homoserine + NADP+ <=> L-Aspartate 4-semialdehyde + NADPH + H+ (R01775, EC 1.1.1.3). Catalysed by bifunctional aspartokinase / homoserine dehydrogenase 1: SpiGrapes_0037.
L-Homoserine <=> O-Succinyl-L-homoserine. Succinyl-CoA + L-Homoserine <=> CoA + O-Succinyl-L-homoserine (R01777, EC 2.3.1.46). Catalysed by homoserine O-succinyltransferase/O-acetyltransferase: SpiGrapes_2288.
Pectin <=> Pectate. Pectin + n H2O <=> n Methanol + Pectate (R02362, EC 3.1.1.11). Catalysed by pectinesterase: SpiGrapes_1856.
L-Rhamnose <=> L-Rhamnulose (R02437, EC 5.3.1.14). Catalysed by L-rhamnose isomerase: SpiGrapes_2580.
L-Rhamnulose <=> L-Rhamnulose 1-phosphate. ATP + L-Rhamnulose <=> ADP + L-Rhamnulose 1-phosphate (R03014, EC 2.7.1.5). Catalysed by rhamnulokinase: SpiGrapes_1524, SpiGrapes_2594.
D-Mannonate <=> D-Fructuronate. D-Mannonate + NAD+ <=> D-Fructuronate + NADH + H+ (R02454, EC 1.1.1.57). Catalysed by fructuronate reductase: SpiGrapes_2548.
6-Hydroxyhexanoic acid <=> Adipate semialdehyde. 6-Hydroxyhexanoic acid + NADP+ <=> Adipate semialdehyde + NADPH + H+ (R05231, EC 1.1.1.2). Catalysed by alcohol dehydrogenase (NADP+): SpiGrapes_2600.
meso-2,6-Diaminoheptanedioate <=> L-Lysine. meso-2,6-Diaminoheptanedioate <=> L-Lysine + CO2 (R00451, EC 4.1.1.20). Catalysed by diaminopimelate decarboxylase: SpiGrapes_0766.
L-Fucose <=> L-Fuculose (R03163, EC 5.3.1.25, 5.3.1.3). Catalysed by L-fucose/D-arabinose isomerase: SpiGrapes_2577.
L-Fuculose 1-phosphate <=> (S)-Lactaldehyde + Glycerone phosphate. L-Fuculose 1-phosphate <=> Glycerone phosphate + (S)-Lactaldehyde (R02262, EC 4.1.2.17). Catalysed by L-fuculose-phosphate aldolase: SpiGrapes_1529, SpiGrapes_2032.
D-Allose 6-phosphate <=> D-Allulose 6-phosphate (R09030, EC 5.3.1.6). Catalysed by ribose 5-phosphate isomerase B: SpiGrapes_2525, SpiGrapes_2738.
O-Phospho-L-serine <=> 3-Phosphonooxypyruvate. O-Phospho-L-serine + 2-Oxoglutarate <=> 3-Phosphonooxypyruvate + L-Glutamate (R04173, EC 2.6.1.52). Catalysed by phosphoserine aminotransferase: SpiGrapes_0127.
2,3,4,5-Tetrahydrodipicolinate <=> (2S,4S)-4-Hydroxy-2,3,4,5-tetrahydrodipicolinate. 2,3,4,5-Tetrahydrodipicolinate + NAD+ + H2O <=> (2S,4S)-4-Hydroxy-2,3,4,5-tetrahydrodipicolinate + NADH + H+ (R04198, EC 1.17.1.8). Catalysed by 4-hydroxy-tetrahydrodipicolinate reductase: SpiGrapes_0769.
2,3,4,5-Tetrahydrodipicolinate <=> (2S,4S)-4-Hydroxy-2,3,4,5-tetrahydrodipicolinate. 2,3,4,5-Tetrahydrodipicolinate + NADP+ + H2O <=> (2S,4S)-4-Hydroxy-2,3,4,5-tetrahydrodipicolinate + NADPH + H+ (R04199, EC 1.17.1.8). Catalysed by 4-hydroxy-tetrahydrodipicolinate reductase: SpiGrapes_0769.
N-Succinyl-LL-2,6-diaminoheptanedioate <=> N-Succinyl-2-L-amino-6-oxoheptanedioate. N-Succinyl-LL-2,6-diaminoheptanedioate + 2-Oxoglutarate <=> N-Succinyl-2-L-amino-6-oxoheptanedioate + L-Glutamate (R04475, EC 2.6.1.17). Catalysed by acetylornithine/N-succinyldiaminopimelate aminotransferase: SpiGrapes_1786.
Chloroacetaldehyde <=> Chloroacetic acid. Chloroacetaldehyde + NAD+ + H2O <=> Chloroacetic acid + NADH + H+ (R05286, EC 1.2.1.3). Catalysed by aldehyde dehydrogenase (NAD+): SpiGrapes_0617.
Chloroacetic acid <=> Glycolate. Chloroacetic acid + H2O <=> Glycolate + Hydrochloric acid (R05287, EC 3.8.1.2). Catalysed by 2-haloacid dehalogenase: SpiGrapes_2515.
trans-3-Chloro-2-propene-1-ol <=> trans-3-Chloroallyl aldehyde. trans-3-Chloro-2-propene-1-ol + NAD+ <=> trans-3-Chloroallyl aldehyde + NADH + H+ (R05233, EC 1.1.1.1). Catalysed by acetaldehyde dehydrogenase / alcohol dehydrogenase: SpiGrapes_1027.
trans-3-Chloroallyl aldehyde <=> trans-3-Chloroacrylic acid. trans-3-Chloroallyl aldehyde + H2O <=> trans-3-Chloroacrylic acid + 2 H+ (R05237, EC 1.2.1.3). Catalysed by aldehyde dehydrogenase (NAD+): SpiGrapes_0617.
cis-3-Chloro-2-propene-1-ol <=> cis-3-Chloroallyl aldehyde. cis-3-Chloro-2-propene-1-ol + NAD+ <=> cis-3-Chloroallyl aldehyde + NADH + H+ (R05234, EC 1.1.1.1). Catalysed by acetaldehyde dehydrogenase / alcohol dehydrogenase: SpiGrapes_1027.
cis-3-Chloroallyl aldehyde <=> cis-3-Chloroacrylic acid. cis-3-Chloroallyl aldehyde + H2O <=> cis-3-Chloroacrylic acid + 2 H+ (R05238, EC 1.2.1.3). Catalysed by aldehyde dehydrogenase (NAD+): SpiGrapes_0617.
Hydroxyatrazine <=> N-Isopropylammelide. Hydroxyatrazine + H2O <=> N-Isopropylammelide + Ethylamine (R05559, EC 3.5.4.43). Catalysed by hydroxydechloroatrazine ethylaminohydrolase: SpiGrapes_0013.
2-Chloro-4-hydroxy-6-amino-1,3,5-triazine <=> Ammelide. 2-Chloro-4-hydroxy-6-amino-1,3,5-triazine + H2O <=> Ammelide + Hydrochloric acid (R06966, EC 3.5.4.43). Catalysed by hydroxydechloroatrazine ethylaminohydrolase: SpiGrapes_0013.
D-Mannonate <=> 2-Dehydro-3-deoxy-D-gluconate. D-Mannonate <=> 2-Dehydro-3-deoxy-D-gluconate + H2O (R05606, EC 4.2.1.8). Catalysed by mannonate dehydratase: SpiGrapes_2542, SpiGrapes_2550.
1-Hydroxymethylnaphthalene <=> 1-Naphthaldehyde. 1-Hydroxymethylnaphthalene + NAD+ <=> 1-Naphthaldehyde + NADH + H+ (R06917, EC 1.1.1.1). Catalysed by acetaldehyde dehydrogenase / alcohol dehydrogenase: SpiGrapes_1027.
(2-Naphthyl)methanol <=> 2-Naphthaldehyde. (2-Naphthyl)methanol + NAD+ <=> 2-Naphthaldehyde + NADH + H+ (R06927, EC 1.1.1.1). Catalysed by acetaldehyde dehydrogenase / alcohol dehydrogenase: SpiGrapes_1027.
2,4-Diamino-6-nitrotoluene <=> 2,4-Diamino-6-hydroxylaminotoluene (R08034, EC 1.12.99.6, 1.2.7.1). Catalysed by anaerobic carbon-monoxide dehydrogenase iron sulfur subunit: SpiGrapes_1810.
1D-chiro-Inositol <=> 1-Keto-D-chiro-inositol. 1D-chiro-Inositol + NAD+ <=> 1-Keto-D-chiro-inositol + NADH + H+ (R09951, EC 1.1.1.369). Catalysed by myo-inositol 2-dehydrogenase / D-chiro-inositol 1-dehydrogenase: SpiGrapes_3138.

## Other genes on the map
SpiGrapes_0545: 5-keto 4-deoxyuronate isomerase [K01815; EC 5.3.1.17]
SpiGrapes_2578: fucose dissimilation pathway protein FucU [K02431; EC 5.1.3.29]
SpiGrapes_1680: cupin domain-containing protein [K26933; EC 4.2.99.25]

## Modules complete in this genome
Pentose phosphate pathway, oxidative phase, glucose-6P => ribulose-5P (M00006)
Galacturonate degradation, bacteria, galacturonate => pyruvate + glyceraldehyde-3P (M00631)
Phosphate acetyltransferase-acetate kinase pathway, acetyl-CoA => acetate (M00579)
CAM (Crassulacean acid metabolism), light (M00169)
